Pyrimidine metabolism - Paenibacillus sp. CAA11
KEGG pathway pacl00240
Organism: Paenibacillus sp. CAA11 (Prokaryotes > Bacteria > Bacilli > Paenibacillus)
Genes are placed on KEGG's reference pathway by orthology. The organism may not use every step.
Only part of this genome's gene assignments is listed here.
Class: Metabolism > Nucleotide metabolism

Pyrimidine deoxyribonucleotide biosynthesis, UDP => dTTP (module M00938, complete in this genome):
1) UDP => dUDP. dUDP + Thioredoxin disulfide + H2O <=> Thioredoxin + UDP (R02018, EC 1.17.4.1). Catalysed by ribonucleoside-diphosphate reductase beta chain: nrdF (DCC85_04520).
2) dUDP <=> dUTP. Reaction R02331.
3) dUTP => dUMP. Reaction R02100.
4) dUMP => dTMP. 5,10-Methylenetetrahydrofolate + dUMP + NADPH + H+ <=> Tetrahydrofolate + dTMP + NADP+ (R06613, EC 2.1.1.148). Catalysed by thymidylate synthase (FAD): thyX (DCC85_09435).
5) dTMP => dTDP. ATP + dTMP <=> ADP + dTDP (R02094, EC 2.7.4.9). Catalysed by dTMP kinase: DCC85_00085.
6) dTDP <=> dTTP. Reaction R02093.

Further reactions:
- N-Carbamoyl-L-aspartate <=> (S)-Dihydroorotate. (S)-Dihydroorotate + H2O <=> N-Carbamoyl-L-aspartate (R01993, EC 3.5.2.3). Catalysed by dihydroorotase: DCC85_14680.
- Orotate + 5-Phospho-alpha-D-ribose 1-diphosphate <=> Orotidine 5'-phosphate. Orotidine 5'-phosphate + Diphosphate <=> Orotate + 5-Phospho-alpha-D-ribose 1-diphosphate (R01870, EC 2.4.2.10). Catalysed by orotate phosphoribosyltransferase: DCC85_14660.
- Uracil => UMP. UMP + Diphosphate <=> Uracil + 5-Phospho-alpha-D-ribose 1-diphosphate (R00966, EC 2.4.2.9). Catalysed by pyrimidine operon attenuation protein / uracil phosphoribosyltransferase: DCC85_14690.
- Uridine <=> Uracil. Uridine + Orthophosphate <=> Uracil + alpha-D-Ribose 1-phosphate (R01876, EC 2.4.2.2). Catalysed by pyrimidine-nucleoside phosphorylase: deoA (DCC85_05780).
- dUMP => dUDP. ATP + dUMP <=> ADP + dUDP (R02098, EC 2.7.4.9). Catalysed by dTMP kinase: DCC85_00085.
- dUMP => Deoxyuridine. dUMP + H2O <=> Deoxyuridine + Orthophosphate (R02102, EC 3.1.3.89). Catalysed by 5'-deoxynucleotidase: DCC85_07495.
- Deoxyuridine <=> Uracil. Deoxyuridine + Orthophosphate <=> Uracil + 2-Deoxy-D-ribose 1-phosphate (R02484, EC 2.4.2.2). Catalysed by pyrimidine-nucleoside phosphorylase: deoA.
- dTMP => Thymidine. dTMP + H2O <=> Thymidine + Orthophosphate (R01569, EC 3.1.3.89). Catalysed by 5'-deoxynucleotidase: DCC85_07495.
- Thymidine <=> Thymine + 2-Deoxy-D-ribose 1-phosphate. Thymidine + Orthophosphate <=> Thymine + 2-Deoxy-D-ribose 1-phosphate (R01570, EC 2.4.2.2). Catalysed by pyrimidine-nucleoside phosphorylase: deoA.
- Cytosine <=> Cytidine. Cytidine + Orthophosphate <=> Cytosine + alpha-D-Ribose 1-phosphate (R02296, EC 2.4.2.2). Catalysed by pyrimidine-nucleoside phosphorylase: deoA.
- CDP => dCDP. dCDP + Thioredoxin disulfide + H2O <=> Thioredoxin + CDP (R02024, EC 1.17.4.1). Catalysed by ribonucleoside-diphosphate reductase beta chain: nrdF.
- dCMP => Deoxycytidine. dCMP + H2O <=> Deoxycytidine + Orthophosphate (R01664, EC 3.1.3.89). Catalysed by 5'-deoxynucleotidase: DCC85_07495.
- Deoxycytidine => dCMP. ATP + Deoxycytidine <=> ADP + dCMP (R01666, EC 2.7.1.74). Catalysed by deoxyadenosine/deoxycytidine kinase: DCC85_04220.
- 2',3'-Cyclic UMP => 3'-UMP. 2',3'-Cyclic UMP + H2O <=> 3'-UMP (R03538, EC 3.1.4.16). Catalysed by 2',3'-cyclic-nucleotide 2'-phosphodiesterase / 3'-nucleotidase: DCC85_02635; 2',3'-cyclic-nucleotide 2'-phosphodiesterase: DCC85_09135.
- 3'-UMP => Uridine. 3'-UMP + H2O <=> Uridine + Orthophosphate (R01877, EC 3.1.3.6). Catalysed by 2',3'-cyclic-nucleotide 2'-phosphodiesterase / 3'-nucleotidase: DCC85_02635.
- 2',3'-Cyclic CMP => 3'-CMP. 2',3'-Cyclic CMP + H2O <=> 3'-CMP (R03929, EC 3.1.4.16). Catalysed by 2',3'-cyclic-nucleotide 2'-phosphodiesterase / 3'-nucleotidase: DCC85_02635; 2',3'-cyclic-nucleotide 2'-phosphodiesterase: DCC85_09135.
- 3'-CMP => Cytidine. 3'-CMP + H2O <=> Cytidine + Orthophosphate (R02370, EC 3.1.3.6). Catalysed by 2',3'-cyclic-nucleotide 2'-phosphodiesterase / 3'-nucleotidase: DCC85_02635.

Modules complete in this genome:
- Pyrimidine deoxyribonucleotide biosynthesis, UDP => dTTP (M00938)
